Fatty acid degradation in Arcobacter nitrofigilis (strain ATCC 33309 / DSM 7299 / LMG 7604 / NCTC 12251 / CI)
Subsystem of Path2Models BMID000000140561, a genome-scale metabolic model of Arcobacter nitrofigilis (strain ATCC 33309 / DSM 7299 / LMG 7604 / NCTC 12251 / CI). It holds 28 reactions and 7 genes.
The model assigns no subsystems; reactions are grouped by the KEGG pathway of their KEGG reaction, so a group may be only a fragment of its pathway. Arrows are two-way because the pipeline did not curate directions.

- H(+) + palmitoyl-CoA + FAD <=> H(+) + FADH2 + (E)-hexadec-2-enoyl-CoA in the intracellular. Palmitoyl-CoA:oxygen 2-oxidoreductase (EC 1.3.3.6, 1.3.8.7, 1.3.8.8, 1.3.8.9, 1.3.99.-, 1.3.99.13, 1.3.99.3), encoded by Arnit_1346.
- H2O + (E)-hexadec-2-enoyl-CoA <=> (S)-3-hydroxypalmitoyl-CoA in the intracellular. (S)-3-Hydroxyhexadecanoyl-CoA hydro-lyase (EC 4.2.1.17, 4.2.1.74), encoded by Arnit_1347.
- H(+) + NADH(2-) + 3-oxopalmitoyl-CoA(4-) <=> NAD(+) + (S)-3-hydroxypalmitoyl-CoA in the intracellular. (S)-3-Hydroxyhexadecanoyl-CoA:NAD+ oxidoreductase (EC 1.1.1.211, 1.1.1.35), encoded by Arnit_1347.
- H(+) + NADH(2-) + acetoacetyl-CoA(4-) <=> (S)-3-hydroxybutanoyl-CoA(4-) + NAD(+) in the intracellular. (S)-3-Hydroxybutanoyl-CoA:NAD+ oxidoreductase (EC 1.1.1.157, 1.1.1.211, 1.1.1.35), encoded by Arnit_1347.
- H2O + crotonoyl-CoA(4-) <=> (S)-3-hydroxybutanoyl-CoA(4-) in the intracellular. (S)-3-Hydroxybutanoyl-CoA hydro-lyase (EC 4.2.1.-, 4.2.1.116, 4.2.1.17, 4.2.1.55), encoded by Arnit_1347.
- (R)-3-hydroxybutanoyl-CoA(4-) <=> (S)-3-hydroxybutanoyl-CoA(4-) in the intracellular. (S)-3-Hydroxybutanoyl-CoA 3-epimerase (EC 5.1.2.3), encoded by Arnit_1347.
- H(+) + NADH(2-) + 3-oxohexanoyl-CoA <=> (S)-3-hydroxyhexanoyl-CoA + NAD(+) in the intracellular. (S)-hydroxyhexanoyl-CoA:NAD+ oxidoreductase (EC 1.1.1.211, 1.1.1.35), encoded by Arnit_1347.
- H2O + trans-hex-2-enoyl-CoA <=> (S)-3-hydroxyhexanoyl-CoA in the intracellular. (S)-Hydroxyhexanoyl-CoA hydro-lyase (EC 4.2.1.-, 4.2.1.17, 4.2.1.74), encoded by Arnit_1347.
- H(+) + NADH(2-) + 3-oxooctanoyl-CoA <=> (S)-3-hydroxyoctanoyl-CoA + NAD(+) in the intracellular. (S)-hydroxyoctanoyl-CoA:NAD+ oxidoreductase (EC 1.1.1.211, 1.1.1.35), encoded by Arnit_1347.
- H2O + trans-oct-2-enoyl-CoA <=> (S)-3-hydroxyoctanoyl-CoA in the intracellular. (S)-Hydroxyoctanoyl-CoA hydro-lyase (EC 4.2.1.17, 4.2.1.74), encoded by Arnit_1347.
- H(+) + NADH(2-) + 3-oxodecanoyl-CoA <=> (S)-3-hydroxydecanoyl-CoA + NAD(+) in the intracellular. (S)-hydroxydecanoyl-CoA:NAD+ oxidoreductase (EC 1.1.1.211, 1.1.1.35), encoded by Arnit_1347.
- H2O + trans-dec-2-enoyl-CoA <=> (S)-3-hydroxydecanoyl-CoA in the intracellular. (S)-Hydroxydecanoyl-CoA hydro-lyase (EC 4.2.1.17, 4.2.1.74), encoded by Arnit_1347.
- H(+) + NADH(2-) + 3-oxolauroyl-CoA <=> (S)-3-hydroxylauroyl-CoA + NAD(+) in the intracellular. (S)-3-hydroxydodecanoyl-CoA:NAD+ oxidoreductase (EC 1.1.1.211, 1.1.1.35), encoded by Arnit_1347.
- H2O + trans-dodec-2-enoyl-CoA(4-) <=> (S)-3-hydroxylauroyl-CoA in the intracellular. (S)-3-Hydroxydodecanoyl-CoA hydro-lyase (EC 4.2.1.17, 4.2.1.74), encoded by Arnit_1347.
- H(+) + NADH(2-) + 3-oxotetradecanoyl-CoA <=> (S)-3-hydroxytetradecanoyl-CoA + NAD(+) in the intracellular. (S)-3-Hydroxytetradecanoyl-CoA:NAD+ oxidoreductase (EC 1.1.1.211, 1.1.1.35), encoded by Arnit_1347.
- H2O + trans-tetradec-2-enoyl-CoA <=> (S)-3-hydroxytetradecanoyl-CoA in the intracellular. (S)-3-Hydroxytetradecanoyl-CoA hydro-lyase (EC 4.2.1.17, 4.2.1.74), encoded by Arnit_1347.
- H2O + aldehyde + NAD(+) <=> 2 H(+) + NADH(2-) + fatty acid anion in the intracellular. Aldehyde:NAD+ oxidoreductase (EC 1.2.1.3, 1.2.1.5), encoded by Arnit_0877 or Arnit_2776.
- H(+) + myristoyl-CoA(4-) + FAD <=> H(+) + FADH2 + trans-tetradec-2-enoyl-CoA in the intracellular. Tetradecanoyl-CoA:(acceptor) 2,3-oxidoreductase (EC 1.3.3.6, 1.3.8.7, 1.3.8.8, 1.3.8.9, 1.3.99.-, 1.3.99.13, 1.3.99.3), encoded by Arnit_1346.
- H(+) + lauroyl-CoA(4-) + FAD <=> H(+) + FADH2 + trans-dodec-2-enoyl-CoA(4-) in the intracellular. Lauroyl-CoA:(acceptor) 2,3-oxidoreductase (EC 1.3.3.6, 1.3.8.7, 1.3.8.8, 1.3.99.-, 1.3.99.13, 1.3.99.3), encoded by Arnit_1346.
- H(+) + FADH2 + trans-dec-2-enoyl-CoA <=> H(+) + decanoyl-CoA + FAD in the intracellular. Decanoyl-CoA:(acceptor) 2,3-oxidoreductase (EC 1.3.3.6, 1.3.8.7, 1.3.8.8, 1.3.99.-, 1.3.99.13, 1.3.99.3), encoded by Arnit_1346.
- H(+) + octanoyl-CoA(4-) + FAD <=> H(+) + FADH2 + trans-oct-2-enoyl-CoA in the intracellular. Octanoyl-CoA:oxygen 2-oxidoreductase (EC 1.3.3.6, 1.3.8.7, 1.3.8.8, 1.3.99.-, 1.3.99.13, 1.3.99.3), encoded by Arnit_1346.
- H(+) + FADH2 + trans-hex-2-enoyl-CoA <=> H(+) + hexanoyl-CoA + FAD in the intracellular. Hexanoyl-CoA:(acceptor) 2,3-oxidoreductase (EC 1.3.3.6, 1.3.8.1, 1.3.8.7, 1.3.8.8, 1.3.99.-, 1.3.99.13, 1.3.99.2, 1.3.99.3), encoded by Arnit_1346.
- H(+) + crotonoyl-CoA(4-) + FADH2 <=> H(+) + butanoyl-CoA + FAD in the intracellular. Butanoyl-CoA:oxygen 2-oxidoreductase (EC 1.3.3.6, 1.3.8.1, 1.3.8.7, 1.3.99.-, 1.3.99.2, 1.3.99.3), encoded by Arnit_1346.
- CoA + 3-oxohexanoyl-CoA <=> acetyl-CoA(4-) + butanoyl-CoA in the intracellular. butanoyl-CoA:acetyl-CoA C-butanoyltransferase (EC 2.3.1.155, 2.3.1.16, 2.3.1.9), encoded by Arnit_1348.
- CoA + acetoacetyl-CoA(4-) <=> 2 acetyl-CoA(4-) in the intracellular. Acetyl-CoA:acetyl-CoA C-acetyltransferase (EC 2.3.1.16, 2.3.1.9), encoded by Arnit_1348.
- ATP + oleate + holo-[acyl-carrier protein] <=> diphosphate(3-) + AMP + acyl-[acyl-carrier protein] in the intracellular. Long-chain-fatty-acid:[acyl-carrier-protein] ligase (AMP-forming) (EC 6.2.1.20), encoded by Arnit_2519.
- diphosphate(3-) + AMP + palmitoyl-CoA <=> palmitate + CoA + ATP in the intracellular. Palmitate:CoA ligase (AMP-forming) (EC 6.2.1.12, 6.2.1.3), encoded by Arnit_1349.
- trans,cis-Lauro-2,6-dienoyl-CoA <=> cis,cis-3,6-Dodecadienoyl-CoA in the intracellular. cis,cis-3,6-Dodecadienoyl-CoA delta3-cis-delta2-trans-isomerase (EC 5.3.3.8), encoded by Arnit_1347.

Genes: Arnit_1346, Arnit_1347, Arnit_2519, Arnit_1348, Arnit_0877, Arnit_2776, Arnit_1349